Fructose and mannose metabolism in Francisella tularensis subsp. tularensis str. SCHU S4 substr. NR-28534
Subsystem of 1341656.4 (emmamglass/PATHGENN), a genome-scale metabolic model of Francisella tularensis subsp. tularensis str. SCHU S4 substr. NR-28534. It holds 9 reactions and 10 genes.
The model file names no subsystems; reactions are grouped by the subsystem or pathway that their identifiers have in BiGG, VMH, KEGG or MetaCyc, so a group may be only a fragment of its pathway.
Gene identifiers with a prefix, such as ful:C4N20_04100, appear to be sequence matches in KEGG and can belong to other species.

1. Mannose-1-Phosphate Guanylyltransferase (rxn33633_c), EC 2.7.7.13
   D-Mannose1-phosphate + GTP → PPi + GDP-mannose  (cytosol)
   Genes: ful:C4N20_04100 or ftu:FTT_1448c

2. GDP-D-mannose 4,6-dehydratase (rxn38114_c), EC 4.2.1.47
   GDP-mannose → GDP-4-dehydro-D-rhamnose + H2O  (cytosol)
   Genes: hty:BN2458_PEG0800

3. D-Mannose 6-phosphate 1,6-phosphomutase (rxn32754_c), EC 5.4.2.8
   D-Mannose1-phosphate ⇌ D-mannose-6-phosphate  (cytosol)
   Genes: ftu:FTT_1447c

4. D-mannose-6-phosphate aldose-ketose-isomerase (rxn32684_c), EC 5.3.1.8
   D-mannose-6-phosphate ⇌ 6-O-phosphonato-beta-D-fructofuranose  (cytosol)
   Genes: ftq:RO31_1016

5. ATP:D-fructose 6-phosphotransferase (rxn32658_c), EC 2.7.1.1, 2.7.1.4
   ATP + D-Fructose ⇌ ADP + H+ + 6-O-phosphonato-beta-D-fructofuranose  (cytosol)
   Genes: ftu:FTT_1331

6. L-Fuculose-1-Phosphate Lactaldehyde-Lyase (rxn31851_c), EC 4.1.2.17
   L-Fuculose1-phosphate ⇌ L-Lactaldehyde + Glycerone-phosphate  (cytosol)
   Genes: axy:AXYL_04733

7. D-Fructose 1-phosphate D-glyceraldehyde-3-phosphate-lyase (rxn38459_c), EC 4.1.2.13
   D-fructose-1-phosphate ⇌ Glycerone-phosphate + D-Glyceraldehyde  (cytosol)
   Genes: ftu:FTT_1365c

8. beta-D-Fructan fructohydrolase (rxn15088_c), EC 3.2.1.80
   Levan + H2O ⇌ D-Fructose  (cytosol)
   Genes: marf:CJ739_2575

9. Protein-N(pai)-phosphohistidine:sugar N(pai)-phosphotransferase (rxn06348_c), EC 2.7.1.69
   Protein N-pros-phosphohistidine + D-Fructose ⇌ Protein histidine + D-fructose-1-phosphate  (cytosol)
   Genes: aui:APT62_07080